De Novo Triacylglycerol Biosynthesis TG(16:1(9Z)/18:1(9Z)/18:3(9Z,12Z,15Z)) (SMP0065547, PW066557)

Organism: Mus musculus
Category: Metabolic

Summary
A triglyceride (TG, triacylglycerol, TAG, or triacylglyceride) is an ester derived from glycerol and three fatty acids. Triglycerides are the main constituents of body fat in humans and other animals, as well as vegetable fat. They are also present in the blood to enable the bidirectional transference of adipose fat and blood glucose from the liver, and are a major component of human skin oils (Wikipedia). De novo biosynthesis of triglycerides is also known as the phosphatidic acid pathway, and it is mainly associated with the liver and adipose tissue. All membrane-localized enzymes are coloured dark green in the image. First, dihydroxyacetone phosphate (or glycerone phosphate) from glycolysis is used by the cytosolic enzyme glycerol-3-phosphate dehydrogenase [NAD(+)] to synthesize sn-glycerol 3-phosphate. Second, the mitochondrial outer membrane enzyme glycerol-3-phosphate acyltransferase esterifies an acyl-group to the sn-1 position of sn-glycerol 3-phosphate to form 1-acyl-sn-glycerol 3-phosphate (lysophosphatidic acid or LPA). The next three steps are localized to the endoplasmic reticulum membrane. The enzyme 1-acyl-sn-glycerol-3-phosphate acyltransferase converts LPA into phosphatidic acid (1,2-diacyl-sn-glycerol 3-phosphate) by esterifying an acyl-group to the sn-2 position of the glycerol backbone. Next, magnesium-dependent phosphatidate phosphatase catalyzes the conversion of phosphatidic acid into diacylglycerol. Last, the enzyme diacylglycerol O-acyltransferase synthesizes triacylglycerol from diacylglycerol and a fatty acyl-CoA.

Reactions and transport
1. NADH + Dihydroxyacetone phosphate + Hydrogen Ion => NAD + Glycerol 3-phosphate; catalysed by Glycerol-3-phosphate dehydrogenase [NAD(+)], cytoplasmic (Gpd1)
2. Palmitoleyl-CoA + Glycerol 3-phosphate => Coenzyme A + LPA(16:1(9Z)/0:0); catalysed by Glycerol-3-phosphate acyltransferase 1, mitochondrial (Gpam)
3. Transport: LPA(16:1(9Z)/0:0) [Mitochondrial Outer Membrane] => LPA(16:1(9Z)/0:0) [Endoplasmic Reticulum Membrane]
4. LPA(16:1(9Z)/0:0) + Oleoyl-CoA => Coenzyme A + PA(16:1(9Z)/18:1(9Z)); catalysed by 1-acyl-sn-glycerol-3-phosphate acyltransferase beta (Agpat2)
5. PA(16:1(9Z)/18:1(9Z)) + Water => DG(16:1(9Z)/18:1(9Z)/0:0) + Phosphate; catalysed by Phosphatidate phosphatase LPIN1 (Lpin1)
6. alpha-Linolenoyl-CoA + DG(16:1(9Z)/18:1(9Z)/0:0) => Coenzyme A + TG(16:1(9Z)/18:1(9Z)/18:3(9Z,12Z,15Z)); catalysed by Diacylglycerol O-acyltransferase 1 (Dgat1)

Linked pathways
Glycolysis via Dihydroxyacetone phosphate

Proteins
Diacylglycerol O-acyltransferase 1 (Dgat1, Q9Z2A7); Glycerol-3-phosphate acyltransferase 1, mitochondrial (Gpam, Q61586); Phosphatidate phosphatase LPIN1 (Lpin1, Q91ZP3); 1-acyl-sn-glycerol-3-phosphate acyltransferase beta (Agpat2, Q8K3K7); Glycerol-3-phosphate dehydrogenase [NAD(+)], cytoplasmic (Gpd1, P13707)

Metabolites
Coenzyme A; DG(16:1(9Z)/18:1(9Z)/0:0); Dihydroxyacetone phosphate; Glycerol 3-phosphate; Hydrogen Ion; LPA(16:1(9Z)/0:0); NAD; NADH; Oleoyl-CoA; PA(16:1(9Z)/18:1(9Z)); Palmitoleyl-CoA; Phosphate; TG(16:1(9Z)/18:1(9Z)/18:3(9Z,12Z,15Z)); Water; alpha-Linolenoyl-CoA